Arginine Biosynthesis in Pseudomonas putida
Subsystem of Pseudomonas putida GB-1 SEED model (ModelSEED/ProjectNotebooks), a genome-scale metabolic model of Pseudomonas putida. It holds 9 reactions and 12 genes.

- 2-Oxoglutarate + N-Acetylornithine ⇌ L-Glutamate + 2-Acetamido-5-oxopentanoate in the cytosol. N2-Acetyl-L-ornithine:2-oxoglutarate aminotransferase (EC 2.6.1.11), encoded by peg.397.
- Acetyl-CoA + L-Glutamate → CoA + H+ + N-Acetyl-L-glutamate in the cytosol. Acetyl-CoA:L-glutamate N-acetyltransferase (EC 2.3.1.1), encoded by (peg.4473) or (peg.5211).
- L-Glutamate + N-Acetylornithine ⇌ Ornithine + N-Acetyl-L-glutamate in the cytosol. N2-Acetyl-L-ornithine:L-glutamate N-acetyltransferase (EC 2.3.1.35), encoded by peg.4473.
- Ornithine + Carbamoylphosphate → Phosphate + 2 H+ + Citrulline in the cytosol. Carbamoyl-phosphate:L-ornithine carbamoyltransferase (EC 2.1.3.3), encoded by (peg.4305) or (peg.993).
- ATP + L-Aspartate + Citrulline ⇌ PPi + AMP + L-Argininosuccinate in the cytosol. L-Citrulline:L-aspartate ligase (AMP-forming) (EC 6.3.4.5), encoded by peg.4296.
- L-Argininosuccinate ⇌ L-Arginine + Fumarate in the cytosol. N-(L-Argininosuccinate) arginie-lyase (EC 4.3.2.1), encoded by peg.206.
- H2O + N-Acetylornithine ⇌ Acetate + Ornithine in the cytosol. N2-Acetyl-L-ornithine amidohydrolase (EC 3.5.1.14), encoded by (peg.2334) or (peg.5212).
- ATP + H+ + N-Acetyl-L-glutamate ⇌ ADP + n-acetylglutamyl-phosphate in the cytosol. ATP:N-acetyl-L-glutamate 5-phosphotransferase (EC 2.7.2.8), encoded by peg.5304.
- NADPH + n-acetylglutamyl-phosphate → NADP + Phosphate + 2-Acetamido-5-oxopentanoate in the cytosol. N-Acetyl-L-glutamate-5-semialdehyde:NADP+ 5-oxidoreductase (EC 1.2.1.38), encoded by (peg.2264) or (peg.457).